Pentose phosphate pathway in an organism or community that the file does not name
Subsystem of ModelinRefCondition_dgdg182_9_12_c (bgoli/cbmpy-dev), a genome-scale metabolic model of an organism or community that the file does not name. It holds 12 reactions.
The model file names no subsystems; reactions are grouped by the subsystem or pathway that their identifiers have in BiGG, VMH, KEGG or MetaCyc, so a group may be only a fragment of its pathway.

1. beta-D-Glucose-6-phosphate_NADP+ 1-oxoreductase (G6PBDH), EC 1.1.1.363, 1.1.1.49
   D-Glucose 6-phosphate + NADP+ → H+ + NADPH + 6-phospho-D-glucono-1,5-lactone  (cytosol)

2. 6-phosphogluconolactonase (PGL), EC 3.1.1.31
   H2O + 6-phospho-D-glucono-1,5-lactone → H+ + 6-Phospho-D-gluconate  (cytosol)

3. phosphogluconate dehydrogenase (GND), EC 1.1.1.351, 1.1.1.44
   NADP+ + 6-Phospho-D-gluconate → CO2 + NADPH + D-Ribulose 5-phosphate  (cytosol)

4. ribose-5-phosphate isomerase (RPI), EC 5.3.1.6
   alpha-D-Ribose 5-phosphate ⇌ D-Ribulose 5-phosphate  (cytosol)

5. ribulose 5-phosphate 3-epimerase (RPE), EC 5.1.3.1
   D-Ribulose 5-phosphate ⇌ D-Xylulose 5-phosphate  (cytosol)

6. transketolase (TKT1), EC 2.2.1.1
   alpha-D-Ribose 5-phosphate + D-Xylulose 5-phosphate ⇌ Glyceraldehyde 3-phosphate + Sedoheptulose 7-phosphate  (cytosol)

7. transaldolase (TALA), EC 2.2.1.2
   Glyceraldehyde 3-phosphate + Sedoheptulose 7-phosphate ⇌ D-Erythrose 4-phosphate + D-Fructose 6-phosphate  (cytosol)

8. Sedoheptulose 1,7-bisphosphate D-glyceraldehyde-3-phosphate-lyase (FBA3), EC 4.1.2, 4.1.2.13
   Sedoheptulose 1,7-bisphosphate ⇌ D-Erythrose 4-phosphate + Dihydroxyacetone phosphate  (cytosol)

9. transketolase(2) (TKT2), EC 2.2.1.1
   D-Erythrose 4-phosphate + D-Xylulose 5-phosphate ⇌ Glyceraldehyde 3-phosphate + D-Fructose 6-phosphate  (cytosol)

10. phosphofructokinase (s7p) (PFK_3), EC 2.7.1, 2.7.1.11
   ATP + Sedoheptulose 7-phosphate → ADP + H+ + Sedoheptulose 1,7-bisphosphate  (cytosol)

11. sedoheptulose-bisphosphatase (SBP), EC 3.1.3.11, 3.1.3.37
   H2O + Sedoheptulose 1,7-bisphosphate → Phosphate + Sedoheptulose 7-phosphate  (cytosol)

12. glucose 6-phosphate dehydrogenase (G6PDH2)
   D-Glucose 6-phosphate + NADP+ → H+ + NADPH + 6-phospho-D-glucono-1,5-lactone  (cytosol)